One subsystem of Path2Models BMID000000140328, a genome-scale metabolic model of Tropheryma whipplei (strain Twist): 13 reactions and 10 genes.
The model assigns no subsystems; reactions are grouped by the KEGG pathway of their KEGG reaction, so a group may be only a fragment of its pathway. Arrows are two-way because the pipeline did not curate directions.

1. pyruvate:pyruvate acetaldehydetransferase (decarboxylating), EC 2.2.1.6, 4.1.3.18
   H(+) + 2 pyruvate <-> CO(2) + 2-acetyllactate  (intracellular)
   Genes: TWT205 or TWT206
   KEGG R00006, R00226

2. 2,3-Dihydroxy-3-methylbutanoate:NADP+ oxidoreductase (isomerizing), EC 1.1.1.86
   H(+) + 2-acetyllactate + NADPH <-> NADP(+) + 2,3-dihydroxy-3-methylbutanoate  (intracellular)
   Genes: TWT207
   KEGG R03051, R04439

3. 2,3-Dihydroxy-3-methylbutanoate hydro-lyase, EC 4.2.1.9
   2,3-dihydroxy-3-methylbutanoate <-> H2O + 3-methyl-2-oxobutanoate  (intracellular)
   Genes: TWT204
   KEGG R01209, R04441

4. L-Valine:2-oxoglutarate aminotransferase, EC 2.6.1.42, 2.6.1.6
   3-methyl-2-oxobutanoate + L-glutamate <-> L-valine zwitterion + 2-oxoglutarate  (intracellular)
   Genes: TWT208
   KEGG R01214

5. 5,10-Methylenetetrahydrofolate:3-methyl-2-oxobutanoate hydroxymethyltransferase, EC 2.1.2.11
   (6R)-5,10-methylenetetrahydrofolate + H2O + 3-methyl-2-oxobutanoate <-> (6S)-5,6,7,8-tetrahydrofolate + 2-dehydropantoate  (intracellular)
   Genes: TWT260
   KEGG R01226

6. ATP:dephospho-CoA 3'-phosphotransferase, EC 2.7.1.24
   H(+) + CoA + ADP <-> ATP + 3'-dephospho-CoA(2-)  (intracellular)
   Genes: TWT294
   KEGG R00130

7. ATP:pantetheine-4'-phosphate adenylyltransferase, EC 2.7.7.3
   H(+) + ATP + D-pantetheine 4'-phosphate <-> diphosphate(3-) + 3'-dephospho-CoA(2-)  (intracellular)
   Genes: TWT565
   KEGG R03035

8. Dephospho-CoA nucleotidohydrolase, EC 3.6.1.9
   H2O + 3'-dephospho-CoA(2-) <-> 2 H(+) + AMP + D-pantetheine 4'-phosphate  (intracellular)
   Genes: TWT565
   KEGG R03036

9. ATP:pantothenate 4'-phosphotransferase, EC 2.7.1.33, 2.7.1.34
   H(+) + D-pantetheine 4'-phosphate + ADP <-> pantetheine + ATP  (intracellular)
   Genes: TWT147
   KEGG R02971

10. (R)-Pantoate:beta-alanine ligase (AMP-forming), EC 6.3.2.1
   H(+) + diphosphate(3-) + AMP + (R)-pantothenate <-> beta-alanine zwitterion + ATP + (R)-pantoate  (intracellular)
   Genes: TWT063
   KEGG R02473

11. Pantothenate amidohydrolase, EC 3.5.1.22
   H2O + (R)-pantothenate <-> beta-alanine zwitterion + (R)-pantoate  (intracellular)
   Genes: TWT063
   KEGG R02474

12. ATP:pantothenate 4'-phosphotransferase, EC 2.7.1.33
   H(+) + N-[(R)-4-phosphonatopantothenoyl]-L-cysteinate + ADP <-> ATP + N-[(R)-pantothenoyl]-L-cysteinate  (intracellular)
   Genes: TWT147
   KEGG R04391

13. ATP:pantothenate 4'-phosphotransferase, EC 2.7.1.33
   H(+) + (R)-4'-phosphopantothenate + ADP <-> ATP + (R)-pantothenate  (intracellular)
   Genes: TWT147
   KEGG R03018

Genes: TWT208, TWT204, TWT205, TWT206, TWT063, TWT294, TWT147, TWT260, TWT207, TWT565

Subsystem: Pantothenate and CoA biosynthesis